One subsystem of Gut microbiome atlas model msp_0347, a genome-scale metabolic model of Clostridium paraputrificum (metagenomic species pangenome msp_0347): 22 reactions.
The model file names no subsystems; reactions are grouped by the subsystem or pathway that their identifiers have in BiGG, VMH, KEGG or MetaCyc, so a group may be only a fragment of its pathway.

reaction | equation | compartment | EC | gene rule | PMID
Hexosaminidase | H2O + Chitobiose -> 2 N-Acetyl-D-glucosamine | cytosol | 3.2.1.52 | - | -
ATP:N-acetyl-D-glucosamine 6-phosphotransferase | ATP + N-Acetyl-D-glucosamine -> ADP + N-Acetyl-D-glucosamine 6-phosphate | cytosol | 2.7.1.59 | - | -
N-Acetyl-D-glucosamine-6-phosphate amidohydrolase | H2O + N-Acetyl-D-glucosamine 6-phosphate -> Acetate + D-Glucosamine phosphate | cytosol | 3.5.1.25 | - | -
D-Glucosamine-6-phosphate ketol-isomerase(deaminating) | H2O + D-Glucosamine phosphate <-> NH3 + D-fructose-6-phosphate | cytosol | 3.5.99.6 | - | -
Acetyl-CoA:D-glucosamine-6-phosphate N-acetyltransferase | Acetyl-CoA + D-Glucosamine phosphate -> CoA + H+ + N-Acetyl-D-glucosamine 6-phosphate | cytosol | 2.3.1.4 | - | -
N-Acetyl-D-glucosamine 6-phosphate 2-epimerase | N-Acetyl-D-glucosamine 6-phosphate <-> N-Acetylmannosamine 6-phosphate | cytosol | 5.1.3.9 | - | -
D-Glucosamine 1-phosphate 1,6-phosphomutase | D-Glucosamine1-phosphate <-> D-Glucosamine phosphate | cytosol | 5.4.2.10, 5.4.2.2 | - | -
Protein-N(pai)-phosphohistidine:sugar N(pai)-phosphotransferase | H+ + N-Acetyl-D-glucosamine + Protein N-pros-phosphohistidine -> N-Acetyl-D-glucosamine 6-phosphate + Protein histidine | cytosol | 2.7.1.69 | - | -
Protein-N(pai)-phosphohistidine:sugar N(pai)-phosphotransferase | N-Acetylmuramate + Protein N-pros-phosphohistidine <-> Protein histidine + MurNAc 6-phosphate | cytosol | 2.7.1.69 | - | -
N-acetylmuramate 6-phosphate hydrolase | H2O + MurNAc 6-phosphate -> D-Lactate + N-Acetyl-D-glucosamine 6-phosphate | cytosol | 4.2.1.126 | - | -
CTP:N-acylneuraminate cytidylyltransferase | CTP + Neu5Ac -> PPi + CMP-N-acetylneuraminate | cytosol | 2.7.7.43 | - | -
ATP:D-glucosamine phosphotransferase | ATP + GLUM -> ADP + D-Glucosamine phosphate | cytosol | 2.7.1.1, 2.7.1.8 | - | -
CTP:N-acylneuraminate cytidylyltransferase | CTP + NeuNGc -> PPi + CMP-NeuNGc | cytosol | 2.7.7.43 | - | -
Acetyl-CoA:D-glucosamine-1-phosphate N-acetyltransferase | Acetyl-CoA + D-Glucosamine1-phosphate -> CoA + H+ + N-Acetyl-D-glucosamine1-phosphate | cytosol | 2.3.1.157, 2.3.1.4 | - | -
UTP:N-acetyl-alpha-D-glucosamine-1-phosphate uridylyltransferase | UTP + N-Acetyl-D-glucosamine1-phosphate <-> PPi + UDP-N-acetylglucosamine | cytosol | 2.7.7.23 | - | -
UDP-N-acetyl-D-glucosamine 2-epimerase | H2O + UDP-N-acetylglucosamine -> UDP + N-Acetyl-D-mannosamine | cytosol | 5.1.3.14 | - | -
ATP:N-acyl-D-mannosamine 6-phosphotransferase | ATP + N-Acetyl-D-mannosamine -> ADP + N-Acetylmannosamine 6-phosphate | cytosol | 2.7.1.60 | - | -
UDP-N-acetyl-D-glucosamine 2-epimerase | UDP-N-acetylglucosamine <-> UDP-N-acetyl-D-mannosamine | cytosol | 5.1.3.14 | - | -
rxn01953 | H2O + UDP-N-acetyl-D-mannosamine -> UDP + N-Acetyl-D-mannosamine | cytosol | 3.1.4.-, 5.1.3.14 | - | -
Phosphoenolpyruvate:UDP-N-acetyl-D-glucosamine | UDP-N-acetylglucosamine + Phosphoenolpyruvate <-> Phosphate + H+ + UDP-N-acetylglucosamine enolpyruvate | cytosol | 2.5.1.7 | - | -
UDP-N-acetylmuramate:NADP+ oxidoreductase | NADH + H+ + UDP-N-acetylglucosamine enolpyruvate -> NAD + UDP-MurNAc | cytosol | 1.1.1.158 | - | -
UDP-N-acetylmuramate:NADP+ oxidoreductase | NADPH + H+ + UDP-N-acetylglucosamine enolpyruvate -> NADP + UDP-MurNAc | cytosol | 1.1.1.158 | - | -

Subsystem: Amino sugar and nucleotide sugar metabolism